One subsystem of AGORA2 Enterococcus faecalis AR01 DG, a genome-scale metabolic model of Enterococcus faecalis AR01 DG, version 2.01: 22 reactions and 15 genes.

- chorismate + L-glutamine -> 4-amino-4-deoxychorismate + L-glutamate in the cytosol. 4-amino-4-deoxychorismate synthase (EC 2.6.1.85), no gene assigned.
- 4-amino-4-deoxychorismate -> 4-Aminobenzoate + H+ + Pyruvate in the cytosol. 4-aminobenzoate synthase (EC 4.1.3.38), no gene assigned.
- 2-Amino-4-hydroxy-6-hydroxymethyl-7,8-dihydropteridine + 4-Aminobenzoate -> Dihydropteroate + H2O in the cytosol. dihydropteroate synthase (EC 2.5.1.15), encoded by EFFG_RS17675.
- ATP + Dihydropteroate + L-glutamate -> ADP + 7,8-Dihydrofolate + H+ + phosphate in the cytosol. dihydrofolate synthase (EC 6.3.2.12), encoded by 565651.6.1143_11_19.peg.
- 7,8-Dihydrofolate + NADP+ <-> Folate + NADPH in the cytosol. dihydrofolate reductase (EC 1.5.1.3), encoded by EFFG_RS11425.
- 7,8-Dihydrofolate + H+ + NADPH <-> NADP+ + 5,6,7,8-Tetrahydrofolate in the cytosol. Dihydrofolate Reductase (EC 1.5.1.3), encoded by 565651.6.158_12.peg or 565651.6.1682_12.peg.
- ATP + L-glutamate + 5,6,7,8-Tetrahydrofolate -> ADP + H+ + phosphate + Tetrahydrofolyl-[Glu](2) in the cytosol. TetrahydrofolateL-glutamate gamma-ligase (ADP-forming) (EC 6.3.2.17), encoded by 565651.6.1143_11_19.peg.
- ATP + Formate + 5,6,7,8-Tetrahydrofolate -> 10-Formyltetrahydrofolate + ADP + phosphate in the cytosol. Formate-Tetrahydrofolate Ligase (EC 6.3.2.17), encoded by EFFG_RS12110.
- 10-Formyltetrahydrofolate + ATP + 4 L-glutamate -> 10-formyltetrahydrofolate-[Glu](5) + ADP + 3 H2O + H+ + phosphate in the cytosol. Folylpolyglutamate Synthetase (10Fthf) (EC 6.3.2.17), encoded by EFFG_RS16360 and EFFG_RS16360.
- H2O + 5,10-Methenyltetrahydrofolate <-> 10-Formyltetrahydrofolate + H+ in the cytosol. Methenyltetrahydrofolate Cyclohydrolase (EC 3.5.4.9), encoded by EFFG_RS12110 or (EFFG_RS08815 and EFFG_RS08815).
- 2-Amino-4-hydroxy-6-hydroxymethyl-7,8-dihydropteridine diphosphate + 4-Aminobenzoate -> Dihydropteroate + Diphosphate in the cytosol. dihydropteroate synthase (EC 2.5.1.15), encoded by 565651.6.1403.peg.
- 7,8-dihydroneopterin 3-triphosphate(4-) + 3 H2O -> Dihydroneopterin + 2 H+ + 3 phosphate in the cytosol. alkaline phosphatase (Dihydroneopterin) (EC 3.1.3.1), encoded by EFFG_RS16480.
- Dihydroneopterin -> 2-Amino-4-hydroxy-6-hydroxymethyl-7,8-dihydropteridine + glycolaldehyde in the cytosol. dihydroneopterin aldolase (EC 4.1.2.25), encoded by 565651.6.1407_7.peg.
- 2-Amino-4-hydroxy-6-hydroxymethyl-7,8-dihydropteridine + ATP -> 2-Amino-4-hydroxy-6-hydroxymethyl-7,8-dihydropteridine diphosphate + AMP + H+ in the cytosol. 2-amino-4-hydroxy-6-hydroxymethyldihydropteridine diphosphokinase (EC 2.7.6.3), encoded by 565651.6.1406.peg.
- meso-2,6-Diaminoheptanedioate + H2O + NADP+ <-> H+ + L-2-Amino-6-oxopimelate + NADPH + Ammonium in the cytosol. Meso-diaminopimelate D-dehydrogenase (EC 1.4.1.16), encoded by 565651.6.94.peg.
- 5-formyltetrahydrofolate(2-) + ATP -> ADP + 5,10-Methenyltetrahydrofolate + phosphate in the cytosol. 5-Formethyltetrahydrofolate Cyclo-Ligase (EC 6.3.3.2), encoded by EFFG_RS15680.
- 5,10-Methylenetetrahydrofolate + NADP+ <-> 5,10-Methenyltetrahydrofolate + NADPH in the cytosol. Methylenetetrahydrofolate Dehydrogenase (NADP) (EC 1.5.1.5), encoded by EFFG_RS08815 and EFFG_RS08815.
- 5-Methyltetrahydrofolate + NADP+ <-> 2 H+ + 5,10-Methylenetetrahydrofolate + NADPH in the cytosol. methylenetetrahydrofolate reductase NADPH2 (EC 1.5.1.20), no gene assigned.
- GTP + H2O -> Formamidopyrimidine nucleoside triphosphate in the cytosol. GTP 7, 8-8, 9-Dihydrolase (EC 3.5.4.16), encoded by EFFG_RS17685.
- Formamidopyrimidine nucleoside triphosphate + H2O -> 2,5-Diaminopyrimidine nucleoside triphosphate + Formate + H+ in the cytosol. Formamidopyrimidine Nucleoside Triphosphate 7, 8-8, 9-Dihydrolase (EC 3.5.4.16), encoded by EFFG_RS17685.
- 2,5-Diaminopyrimidine nucleoside triphosphate -> 2,5-Diamino-6-(5-triphosphoryl-3,4-trihydroxy-2-oxopentyl)- amino-4-oxopyrimidine in the cytosol. GTP 7, 8-8, 9-Dihydrolase (EC 3.5.4.16), encoded by EFFG_RS17685.
- 7,8-dihydroneopterin 3-triphosphate(4-) + H2O -> 2,5-Diamino-6-(5-triphosphoryl-3,4-trihydroxy-2-oxopentyl)- amino-4-oxopyrimidine in the cytosol. 2-Amino-4-Hydroxy-6- (Erythro-1, 2, 3-Trihydroxypropyl) Dihydropteridine Triphosphate 7, 8-8, 9-Dihydrolase (EC 3.5.4.16), encoded by EFFG_RS17685.

Subsystem: Folate metabolism